2702.332 (emmamglass/Gardnerella_Pangenome): Streptomycin biosynthesis
Organism: Gardnerella vaginalis
3 reactions and 3 genes.
The model file names no subsystems; reactions are grouped by the subsystem or pathway that their identifiers have in BiGG, VMH, KEGG or MetaCyc, so a group may be only a fragment of its pathway.
Gene identifiers with a prefix, such as gva:HMPREF0424_1276, appear to be sequence matches in KEGG and can belong to other species.

reaction | equation | compartment | EC | gene rule | PMID
1D-myo-inositol-3-phosphate lyase (isomerizing) | 6-O-phosphonato-alpha-D-glucopyranose → Inositol 3-phosphate | cytosol | 5.5.1.4 | gva:HMPREF0424_1276 | -
Myo-Inositol-1(Or 4)-Monophosphatase | Inositol 3-phosphate + H2O → Phosphate + L-Inositol | cytosol | 3.1.3.25 | gva:HMPREF0424_0896 | -
Dtdp-Glucose 4,6-Dehydratase | dTDPglucose → dTDP-4-oxo-6-deoxy-D-glucose + H2O | cytosol | 4.2.1.46 | gva:HMPREF0424_1177 | -